A KEGG organism pathway
Organism: Candida albicans (Eukaryotes > Fungi > Ascomycetes > Pichiomycetes) (part 1 of 8)
Derived from the reference map by orthology, which does not show that the pathway is active here.

Reaction sequence 1:
Step 1: Acetyl-[acyl-carrier protein] + Malonyl-[acyl-carrier protein] <=> Acetoacetyl-[acp]. Acetyl-[acyl-carrier protein] + Malonyl-[acyl-carrier protein] <=> Acetoacetyl-[acp] + CO2 + Acyl-carrier protein (R04355, EC 2.3.1.179, 2.3.1.86). Catalysed by fatty acid synthase subunit alpha, fungi type: FAS2 (CAALFM_C304830CA); 3-oxoacyl-[acyl-carrier-protein] synthase II: CEM1 (CAALFM_C305070WA).
Step 2: Acetoacetyl-[acp] <=> (3R)-3-Hydroxybutanoyl-[acyl-carrier protein]. (3R)-3-Hydroxybutanoyl-[acyl-carrier protein] + NADP+ <=> Acetoacetyl-[acp] + NADPH + H+ (R04533, EC 1.1.1.100, 2.3.1.86). Catalysed by 3-oxoacyl-[acyl-carrier protein] reductase: CaO19.3283 (CAALFM_CR00710CA); fatty acid synthase subunit alpha, fungi type: FAS2.
Step 3: (3R)-3-Hydroxybutanoyl-[acyl-carrier protein] <=> But-2-enoyl-[acyl-carrier protein]. (3R)-3-Hydroxybutanoyl-[acyl-carrier protein] <=> But-2-enoyl-[acyl-carrier protein] + H2O (R04428, EC 2.3.1.86, 4.2.1.-). Catalysed by fatty acid synthase subunit beta, fungi type: FAS1 (CAALFM_C500190CA); 3-hydroxyacyl-thioester dehydratase, fungi type: CaO19.2670 (CAALFM_C403200CA).
Step 4: But-2-enoyl-[acyl-carrier protein] <=> Butyryl-[acp]. Butyryl-[acp] + NADP+ <=> But-2-enoyl-[acyl-carrier protein] + NADPH + H+ (R04430, EC 2.3.1.86, 1.3.1.-). Catalysed by fatty acid synthase subunit beta, fungi type: FAS1; mitochondrial enoyl-[acyl-carrier protein] reductase / trans-2-enoyl-CoA reductase: MRF1 (CAALFM_C111700CA), ETR1 (CAALFM_C300200CA).
Step 5: Butyryl-[acp] + Malonyl-[acyl-carrier protein] <=> 3-Oxohexanoyl-[acp]. Butyryl-[acp] + Malonyl-[acyl-carrier protein] <=> 3-Oxohexanoyl-[acp] + CO2 + Acyl-carrier protein (R04952, EC 2.3.1.179, 2.3.1.86). Catalysed by fatty acid synthase subunit alpha, fungi type: FAS2; 3-oxoacyl-[acyl-carrier-protein] synthase II: CEM1.
Step 6: 3-Oxohexanoyl-[acp] <=> (3R)-3-Hydroxyhexanoyl-[acyl-carrier protein]. (3R)-3-Hydroxyhexanoyl-[acyl-carrier protein] + NADP+ <=> 3-Oxohexanoyl-[acp] + NADPH + H+ (R04953, EC 1.1.1.100, 2.3.1.86). Catalysed by 3-oxoacyl-[acyl-carrier protein] reductase: CaO19.3283; fatty acid synthase subunit alpha, fungi type: FAS2.
Step 7: (3R)-3-Hydroxyhexanoyl-[acyl-carrier protein] <=> trans-Hex-2-enoyl-[acp]. (3R)-3-Hydroxyhexanoyl-[acyl-carrier protein] <=> trans-Hex-2-enoyl-[acp] + H2O (R04954, EC 2.3.1.86, 4.2.1.-). Catalysed by fatty acid synthase subunit beta, fungi type: FAS1; 3-hydroxyacyl-thioester dehydratase, fungi type: CaO19.2670.
Step 8: trans-Hex-2-enoyl-[acp] <=> Hexanoyl-[acp]. Hexanoyl-[acp] + NADP+ <=> trans-Hex-2-enoyl-[acp] + NADPH + H+ (R04956, EC 2.3.1.86, 1.3.1.-). Catalysed by fatty acid synthase subunit beta, fungi type: FAS1; mitochondrial enoyl-[acyl-carrier protein] reductase / trans-2-enoyl-CoA reductase: MRF1, ETR1.
Step 9: Hexanoyl-[acp] + Malonyl-[acyl-carrier protein] <=> 3-Oxooctanoyl-[acp]. Hexanoyl-[acp] + Malonyl-[acyl-carrier protein] <=> 3-Oxooctanoyl-[acp] + CO2 + Acyl-carrier protein (R04957, EC 2.3.1.179, 2.3.1.86). Catalysed by fatty acid synthase subunit alpha, fungi type: FAS2; 3-oxoacyl-[acyl-carrier-protein] synthase II: CEM1.
Step 10: 3-Oxooctanoyl-[acp] <=> (3R)-3-Hydroxyoctanoyl-[acyl-carrier protein]. (3R)-3-Hydroxyoctanoyl-[acyl-carrier protein] + NADP+ <=> 3-Oxooctanoyl-[acp] + NADPH + H+ (R04536, EC 1.1.1.100, 2.3.1.86). Catalysed by 3-oxoacyl-[acyl-carrier protein] reductase: CaO19.3283; fatty acid synthase subunit alpha, fungi type: FAS2.
Step 11: (3R)-3-Hydroxyoctanoyl-[acyl-carrier protein] <=> trans-Oct-2-enoyl-[acp]. (3R)-3-Hydroxyoctanoyl-[acyl-carrier protein] <=> trans-Oct-2-enoyl-[acp] + H2O (R04537, EC 2.3.1.86, 4.2.1.-). Catalysed by fatty acid synthase subunit beta, fungi type: FAS1; 3-hydroxyacyl-thioester dehydratase, fungi type: CaO19.2670.
Step 12: trans-Oct-2-enoyl-[acp] <=> Octanoyl-[acp]. Octanoyl-[acp] + NADP+ <=> trans-Oct-2-enoyl-[acp] + NADPH + H+ (R04959, EC 2.3.1.86, 1.3.1.-). Catalysed by fatty acid synthase subunit beta, fungi type: FAS1; mitochondrial enoyl-[acyl-carrier protein] reductase / trans-2-enoyl-CoA reductase: MRF1, ETR1.
Step 13: Octanoyl-[acp] + Malonyl-[acyl-carrier protein] <=> 3-Oxodecanoyl-[acp]. Octanoyl-[acp] + Malonyl-[acyl-carrier protein] <=> 3-Oxodecanoyl-[acp] + CO2 + Acyl-carrier protein (R04960, EC 2.3.1.179, 2.3.1.86). Catalysed by fatty acid synthase subunit alpha, fungi type: FAS2; 3-oxoacyl-[acyl-carrier-protein] synthase II: CEM1.
Step 14: 3-Oxodecanoyl-[acp] <=> (3R)-3-Hydroxydecanoyl-[acyl-carrier protein]. (3R)-3-Hydroxydecanoyl-[acyl-carrier protein] + NADP+ <=> 3-Oxodecanoyl-[acp] + NADPH (R04534, EC 1.1.1.100, 2.3.1.86). Catalysed by 3-oxoacyl-[acyl-carrier protein] reductase: CaO19.3283; fatty acid synthase subunit alpha, fungi type: FAS2.
Step 15: (3R)-3-Hydroxydecanoyl-[acyl-carrier protein] <=> trans-Dec-2-enoyl-[acp]. (3R)-3-Hydroxydecanoyl-[acyl-carrier protein] <=> trans-Dec-2-enoyl-[acp] + H2O (R04535, EC 2.3.1.86, 4.2.1.-). Catalysed by fatty acid synthase subunit beta, fungi type: FAS1; 3-hydroxyacyl-thioester dehydratase, fungi type: CaO19.2670.
Step 16: trans-Dec-2-enoyl-[acp] <=> Decanoyl-[acp]. Decanoyl-[acp] + NADP+ <=> trans-Dec-2-enoyl-[acp] + NADPH + H+ (R04962, EC 2.3.1.86, 1.3.1.-). Catalysed by fatty acid synthase subunit beta, fungi type: FAS1; mitochondrial enoyl-[acyl-carrier protein] reductase / trans-2-enoyl-CoA reductase: MRF1, ETR1.
Step 17: Decanoyl-[acp] + Malonyl-[acyl-carrier protein] <=> 3-Oxododecanoyl-[acp]. Decanoyl-[acp] + Malonyl-[acyl-carrier protein] <=> 3-Oxododecanoyl-[acp] + CO2 + Acyl-carrier protein (R04963, EC 2.3.1.179, 2.3.1.86). Catalysed by fatty acid synthase subunit alpha, fungi type: FAS2; 3-oxoacyl-[acyl-carrier-protein] synthase II: CEM1.
Step 18: 3-Oxododecanoyl-[acp] <=> (3R)-3-Hydroxydodecanoyl-[acyl-carrier protein]. (3R)-3-Hydroxydodecanoyl-[acyl-carrier protein] + NADP+ <=> 3-Oxododecanoyl-[acp] + NADPH + H+ (R04964, EC 1.1.1.100, 2.3.1.86). Catalysed by 3-oxoacyl-[acyl-carrier protein] reductase: CaO19.3283; fatty acid synthase subunit alpha, fungi type: FAS2.
Step 19: (3R)-3-Hydroxydodecanoyl-[acyl-carrier protein] <=> trans-Dodec-2-enoyl-[acp]. (3R)-3-Hydroxydodecanoyl-[acyl-carrier protein] <=> trans-Dodec-2-enoyl-[acp] + H2O (R04965, EC 2.3.1.86, 4.2.1.-). Catalysed by fatty acid synthase subunit beta, fungi type: FAS1; 3-hydroxyacyl-thioester dehydratase, fungi type: CaO19.2670.
Step 20: trans-Dodec-2-enoyl-[acp] <=> Dodecanoyl-[acyl-carrier protein]. Dodecanoyl-[acyl-carrier protein] + NADP+ <=> trans-Dodec-2-enoyl-[acp] + NADPH + H+ (R04725, EC 2.3.1.86, 1.3.1.-). Catalysed by fatty acid synthase subunit beta, fungi type: FAS1; mitochondrial enoyl-[acyl-carrier protein] reductase / trans-2-enoyl-CoA reductase: MRF1, ETR1.
Step 21: Dodecanoyl-[acyl-carrier protein] + Malonyl-[acyl-carrier protein] <=> 3-Oxotetradecanoyl-[acp]. Dodecanoyl-[acyl-carrier protein] + Malonyl-[acyl-carrier protein] <=> 3-Oxotetradecanoyl-[acp] + CO2 + Acyl-carrier protein (R04726, EC 2.3.1.179, 2.3.1.86). Catalysed by fatty acid synthase subunit alpha, fungi type: FAS2; 3-oxoacyl-[acyl-carrier-protein] synthase II: CEM1.
Step 22: 3-Oxotetradecanoyl-[acp] <=> (3R)-3-Hydroxytetradecanoyl-[acyl-carrier protein]. (3R)-3-Hydroxytetradecanoyl-[acyl-carrier protein] + NADP+ <=> 3-Oxotetradecanoyl-[acp] + NADPH + H+ (R04566, EC 1.1.1.100, 2.3.1.86). Catalysed by 3-oxoacyl-[acyl-carrier protein] reductase: CaO19.3283; fatty acid synthase subunit alpha, fungi type: FAS2.
Step 23: (3R)-3-Hydroxytetradecanoyl-[acyl-carrier protein] <=> trans-Tetradec-2-enoyl-[acp]. (3R)-3-Hydroxytetradecanoyl-[acyl-carrier protein] <=> trans-Tetradec-2-enoyl-[acp] + H2O (R04568, EC 2.3.1.86, 4.2.1.-). Catalysed by fatty acid synthase subunit beta, fungi type: FAS1; 3-hydroxyacyl-thioester dehydratase, fungi type: CaO19.2670.
Step 24: trans-Tetradec-2-enoyl-[acp] <=> Tetradecanoyl-[acp]. Tetradecanoyl-[acp] + NADP+ <=> trans-Tetradec-2-enoyl-[acp] + NADPH + H+ (R04967, EC 2.3.1.86, 1.3.1.-). Catalysed by fatty acid synthase subunit beta, fungi type: FAS1; mitochondrial enoyl-[acyl-carrier protein] reductase / trans-2-enoyl-CoA reductase: MRF1, ETR1.
Step 25: Tetradecanoyl-[acp] + Malonyl-[acyl-carrier protein] <=> 3-Oxohexadecanoyl-[acp]. Tetradecanoyl-[acp] + Malonyl-[acyl-carrier protein] <=> 3-Oxohexadecanoyl-[acp] + CO2 + Acyl-carrier protein (R04968, EC 2.3.1.179, 2.3.1.86). Catalysed by fatty acid synthase subunit alpha, fungi type: FAS2; 3-oxoacyl-[acyl-carrier-protein] synthase II: CEM1.
Step 26: 3-Oxohexadecanoyl-[acp] <=> (3R)-3-Hydroxypalmitoyl-[acyl-carrier protein]. (3R)-3-Hydroxypalmitoyl-[acyl-carrier protein] + NADP+ <=> 3-Oxohexadecanoyl-[acp] + NADPH + H+ (R04543, EC 1.1.1.100, 2.3.1.86). Catalysed by 3-oxoacyl-[acyl-carrier protein] reductase: CaO19.3283; fatty acid synthase subunit alpha, fungi type: FAS2.
Step 27: (3R)-3-Hydroxypalmitoyl-[acyl-carrier protein] <=> trans-Hexadec-2-enoyl-[acp]. (3R)-3-Hydroxypalmitoyl-[acyl-carrier protein] <=> trans-Hexadec-2-enoyl-[acp] + H2O (R04544, EC 2.3.1.86, 4.2.1.-). Catalysed by fatty acid synthase subunit beta, fungi type: FAS1; 3-hydroxyacyl-thioester dehydratase, fungi type: CaO19.2670.
Step 28: trans-Hexadec-2-enoyl-[acp] <=> Hexadecanoyl-[acp]. Hexadecanoyl-[acp] + NADP+ <=> trans-Hexadec-2-enoyl-[acp] + NADPH + H+ (R04970, EC 2.3.1.86, 1.3.1.-). Catalysed by fatty acid synthase subunit beta, fungi type: FAS1; mitochondrial enoyl-[acyl-carrier protein] reductase / trans-2-enoyl-CoA reductase: MRF1, ETR1.

Reaction sequence 2:
Step 1: trans,trans-Farnesyl diphosphate <=> Presqualene diphosphate. 2 trans,trans-Farnesyl diphosphate <=> Diphosphate + Presqualene diphosphate (R00702, EC 2.5.1.21). Catalysed by farnesyl-diphosphate farnesyltransferase: ERG9 (CAALFM_C208610WA).
Step 2: Presqualene diphosphate <=> Squalene. Presqualene diphosphate + NADPH + H+ <=> Diphosphate + Squalene + NADP+ (R02872, EC 2.5.1.21). Catalysed by farnesyl-diphosphate farnesyltransferase: ERG9.
Step 3: Squalene <=> (S)-2,3-Epoxysqualene. Squalene + Oxygen + [Reduced NADPH---hemoprotein reductase] <=> (S)-2,3-Epoxysqualene + [Oxidized NADPH---hemoprotein reductase] + H2O (R02874, EC 1.14.14.17). Catalysed by squalene monooxygenase: ERG1 (CAALFM_C108590CA).
Step 4: (S)-2,3-Epoxysqualene <=> Lanosterol (R03199, EC 5.4.99.7). Catalysed by lanosterol synthase: ERG7 (CAALFM_C202460WA).
Step 5: Lanosterol <=> 4,4-Dimethyl-5alpha-cholesta-8,14,24-trien-3beta-ol. Lanosterol + 3 [Reduced NADPH---hemoprotein reductase] + 3 Oxygen <=> 4,4-Dimethyl-5alpha-cholesta-8,14,24-trien-3beta-ol + Formate + 3 [Oxidized NADPH---hemoprotein reductase] + 4 H2O (R05640, EC 1.14.14.154). Catalysed by sterol 14alpha-demethylase: ERG11 (CAALFM_C500660CA).
Step 6: 4,4-Dimethyl-5alpha-cholesta-8,14,24-trien-3beta-ol <=> 14-Demethyllanosterol. 14-Demethyllanosterol + NADP+ <=> 4,4-Dimethyl-5alpha-cholesta-8,14,24-trien-3beta-ol + NADPH + H+ (R05639, EC 1.3.1.70). Catalysed by Delta14-sterol reductase: ERG24 (CAALFM_C209400CA).
Step 7: 14-Demethyllanosterol <=> 4alpha-Methylzymosterol-4-carboxylate. 14-Demethyllanosterol + 6 Ferrocytochrome b5 + 3 Oxygen + 6 H+ <=> 4alpha-Methylzymosterol-4-carboxylate + 6 Ferricytochrome b5 + 4 H2O (R07509, EC 1.14.18.9). Catalysed by methylsterol monooxygenase: ERG251 (CAALFM_C401530CA), ERG25 (CAALFM_CR02370WA).
Step 8: 4alpha-Methylzymosterol-4-carboxylate <=> 3-Keto-4-methylzymosterol. 4alpha-Methylzymosterol-4-carboxylate + NADP+ <=> 3-Keto-4-methylzymosterol + NADPH + H+ + CO2 (R07494, EC 1.1.1.170). Catalysed by sterol-4alpha-carboxylate 3-dehydrogenase (decarboxylating): ERG26 (CAALFM_C406270CA).
Step 9: 3-Keto-4-methylzymosterol <=> 4alpha-Methylzymosterol. 3-Keto-4-methylzymosterol + NADPH + H+ <=> 4alpha-Methylzymosterol + NADP+ (R07495, EC 1.1.1.270). Catalysed by 3-keto steroid reductase: ERG27 (CAALFM_CR01140CA).
Step 10: 4alpha-Methylzymosterol <=> 4alpha-Carboxy-5alpha-cholesta-8,24-dien-3beta-ol. 4alpha-Methylzymosterol + 6 Ferrocytochrome b5 + 3 Oxygen + 6 H+ <=> 4alpha-Carboxy-5alpha-cholesta-8,24-dien-3beta-ol + 6 Ferricytochrome b5 + 4 H2O (R12403, EC 1.14.18.9). Catalysed by methylsterol monooxygenase: ERG251, ERG25.
Step 11: 4alpha-Carboxy-5alpha-cholesta-8,24-dien-3beta-ol <=> Zymosterone. 4alpha-Carboxy-5alpha-cholesta-8,24-dien-3beta-ol + NADP+ <=> Zymosterone + NADPH + H+ + CO2 (R12404, EC 1.1.1.170). Catalysed by sterol-4alpha-carboxylate 3-dehydrogenase (decarboxylating): ERG26.
Step 12: Zymosterone <=> Zymosterol. Zymosterone + NADPH + H+ <=> Zymosterol + NADP+ (R12405, EC 1.1.1.270). Catalysed by 3-keto steroid reductase: ERG27.
Step 13: Zymosterol <=> Fecosterol. S-Adenosyl-L-methionine + Zymosterol <=> S-Adenosyl-L-homocysteine + Fecosterol (R04427, EC 2.1.1.41). Catalysed by sterol 24-C-methyltransferase: ERG6 (CAALFM_C302150CA).
Step 14: Fecosterol <=> Episterol (R07497). Catalysed by C-8 sterol isomerase: ERG2 (CAALFM_C100800CA).
Step 15: Episterol <=> 5-Dehydroepisterol. Episterol + 2 Ferrocytochrome b5 + Oxygen + 2 H+ <=> 5-Dehydroepisterol + 2 Ferricytochrome b5 + 2 H2O (R07491, EC 1.14.19.20). Catalysed by Delta7-sterol 5-desaturase: ERG3 (CAALFM_C104770CA).
Step 16: 5-Dehydroepisterol <=> Ergosta-5,7,22,24(28)-tetraen-3beta-ol. 5-Dehydroepisterol + NADPH + H+ + Oxygen <=> Ergosta-5,7,22,24(28)-tetraen-3beta-ol + NADP+ + 2 H2O (R07506, EC 1.14.19.41). Catalysed by sterol 22-desaturase: ERG5 (CAALFM_C702840CA).
Step 17: Ergosta-5,7,22,24(28)-tetraen-3beta-ol <=> Ergosterol. Ergosterol + NADP+ <=> Ergosta-5,7,22,24(28)-tetraen-3beta-ol + NADPH + H+ (R05641, EC 1.3.1.71). Catalysed by Delta24(24(1))-sterol reductase: ERG4 (CAALFM_C300760WA).
Step 18: Ergosterol <=> Vitamin D2. Ergosterol + hn <=> Vitamin D2 (R03677). Non-enzymatic.

Reaction sequence 3:
Step 1: Dolichyl phosphate <=> N-Acetyl-D-glucosaminyldiphosphodolichol. UDP-N-acetyl-alpha-D-glucosamine + Dolichyl phosphate <=> UMP + N-Acetyl-D-glucosaminyldiphosphodolichol (R05969, EC 2.7.8.15). Catalysed by UDP-N-acetylglucosamine--dolichyl-phosphate N-acetylglucosaminephosphotransferase: ALG7 (CAALFM_C207940CA).
Step 2: N-Acetyl-D-glucosaminyldiphosphodolichol <=> N,N'-Chitobiosyldiphosphodolichol. UDP-N-acetyl-D-glucosamine + N-Acetyl-D-glucosaminyldiphosphodolichol <=> UDP + N,N'-Chitobiosyldiphosphodolichol (R05970, EC 2.4.1.141). Catalysed by beta-1,4-N-acetylglucosaminyltransferase: CaO19.6025 (CAALFM_C100810WA); beta-1,4-N-acetylglucosaminyltransferase: CaO19.5363 (CAALFM_C210790CA).
Step 3: N,N'-Chitobiosyldiphosphodolichol <=> (GlcNAc)2 (Man)1 (PP-Dol)1. GDP-D-mannose + N,N'-Chitobiosyldiphosphodolichol <=> GDP + G00003 (R05972, EC 2.4.1.142). Catalysed by beta-1,4-mannosyltransferase: ALG1 (CAALFM_C406000WA).
Step 4: (GlcNAc)2 (Man)1 (PP-Dol)1 <=> (GlcNAc)2 (Man)2 (PP-Dol)1. GDP-D-mannose + G00003 <=> GDP + G00004 (R05973, EC 2.4.1.132). Catalysed by alpha-1,3/alpha-1,6-mannosyltransferase: ALG2 (CAALFM_C604030WA).
Step 5: (GlcNAc)2 (Man)2 (PP-Dol)1 <=> (GlcNAc)2 (Man)3 (PP-Dol)1. GDP-D-mannose + G00004 <=> GDP + G00005 (R06238, EC 2.4.1.257). Catalysed by alpha-1,3/alpha-1,6-mannosyltransferase: ALG2.
Step 6: (GlcNAc)2 (Man)3 (PP-Dol)1 <=> (GlcNAc)2 (Man)4 (PP-Dol)1. G00005 + GDP-D-mannose <=> G10526 + GDP (R06127, EC 2.4.1.131). Catalysed by alpha-1,2-mannosyltransferase: ALG11 (CAALFM_C602270CA).
Step 7: (GlcNAc)2 (Man)4 (PP-Dol)1 <=> (GlcNAc)2 (Man)5 (PP-Dol)1. G10526 + GDP-D-mannose <=> G00006 + GDP (R06128, EC 2.4.1.131). Catalysed by alpha-1,2-mannosyltransferase: ALG11.
Step 8: (GlcNAc)2 (Man)5 (PP-Dol)1 <=> (GlcNAc)2 (Man)6 (PP-Dol)1. Dolichyl phosphate D-mannose + G00006 <=> Dolichyl phosphate + G10595 (R06258, EC 2.4.1.258). Catalysed by alpha-1,3-mannosyltransferase: CaO19.1092 (CAALFM_C604340WA).
Step 9: (GlcNAc)2 (Man)6 (PP-Dol)1 <=> (GlcNAc)2 (Man)7 (PP-Dol)1. Dolichyl phosphate D-mannose + G10595 <=> Dolichyl phosphate + G10596 (R06259, EC 2.4.1.259). Catalysed by alpha-1,2-mannosyltransferase: ALG9 (CAALFM_C107250CA).
Step 10: (GlcNAc)2 (Man)7 (PP-Dol)1 <=> (GlcNAc)2 (Man)8 (PP-Dol)1. Dolichyl phosphate D-mannose + G10596 <=> Dolichyl phosphate + G10597 (R06260, EC 2.4.1.260). Catalysed by alpha-1,6-mannosyltransferase: ECM39 (CAALFM_C702970WA).
Step 11: (GlcNAc)2 (Man)8 (PP-Dol)1 <=> (GlcNAc)2 (Man)9 (PP-Dol)1. Dolichyl phosphate D-mannose + G10597 <=> Dolichyl phosphate + G00007 (R06261, EC 2.4.1.261). Catalysed by alpha-1,2-mannosyltransferase: ALG9.
Step 12: From the substrate of step 1: Dolichyl phosphate <=> Dolichyl beta-D-glucosyl phosphate. UDP-glucose + Dolichyl phosphate <=> UDP + Dolichyl beta-D-glucosyl phosphate (R01005, EC 2.4.1.117). Catalysed by dolichyl-phosphate beta-glucosyltransferase: ALG5 (CAALFM_CR02790CA).
Step 13: Dolichyl beta-D-glucosyl phosphate + (GlcNAc)2 (Man)9 (PP-Dol)1 <=> (Glc)1 (GlcNAc)2 (Man)9 (PP-Dol)1. Dolichyl D-glucosyl phosphate + G00007 <=> Dolichyl phosphate + G10598 (R06262, EC 2.4.1.267). Catalysed by alpha-1,3-glucosyltransferase: ALG6 (CAALFM_CR06900CA).
Step 14: (Glc)1 (GlcNAc)2 (Man)9 (PP-Dol)1 <=> (Glc)2 (GlcNAc)2 (Man)9 (PP-Dol)1. Dolichyl D-glucosyl phosphate + G10598 <=> Dolichyl phosphate + G10599 (R06263, EC 2.4.1.265). Catalysed by alpha-1,3-glucosyltransferase: ALG8 (CAALFM_C301880WA).
Step 15: (Glc)2 (GlcNAc)2 (Man)9 (PP-Dol)1 <=> (Glc)3 (GlcNAc)2 (Man)9 (PP-Dol)1. Dolichyl D-glucosyl phosphate + G10599 <=> Dolichyl phosphate + G00008 (R06264, EC 2.4.1.256). Catalysed by alpha-1,2-glucosyltransferase: DIE2 (CAALFM_C305340WA).

Reaction sequence 4:
Step 1: Acetyl-CoA + Oxaloacetate <=> Citrate. Citrate + CoA <=> Acetyl-CoA + H2O + Oxaloacetate (R00351, EC 2.3.3.1). Catalysed by citrate synthase: CIT1 (CAALFM_CR03500WA).
Step 2: Citrate <=> Isocitrate. Citrate <=> cis-Aconitate + H2O (R01325, EC 4.2.1.3). Catalysed by aconitate hydratase: ACO1 (CAALFM_CR08210CA). Then: Isocitrate <=> cis-Aconitate + H2O (R01900, EC 4.2.1.3). Catalysed by aconitate hydratase: ACO1. Alternatively: Citrate <=> Isocitrate (R01324, EC 4.2.1.3). Catalysed by aconitate hydratase: ACO1.
Step 3: Isocitrate <=> 2-Oxoglutarate. Isocitrate + NADP+ <=> Oxalosuccinate + NADPH + H+ (R01899, EC 1.1.1.42). Catalysed by isocitrate dehydrogenase: IDP1 (CAALFM_C205890CA), IDP2 (CAALFM_CR02360WA). Then: Oxalosuccinate <=> 2-Oxoglutarate + CO2 (R00268, EC 1.1.1.42). Catalysed by isocitrate dehydrogenase: IDP1, IDP2. Alternatively: Isocitrate + NADP+ <=> 2-Oxoglutarate + CO2 + NADPH + H+ (R00267, EC 1.1.1.42). Catalysed by isocitrate dehydrogenase: IDP1, IDP2. Alternatively: Isocitrate + NAD+ <=> 2-Oxoglutarate + CO2 + NADH + H+ (R00709, EC 1.1.1.41). Catalysed by isocitrate dehydrogenase (NAD+): IDH1 (CAALFM_C109630WA), IDH2 (CAALFM_C203080WA).
Step 4: 2-Oxoglutarate + Enzyme N6-(lipoyl)lysine => [Dihydrolipoyllysine-residue succinyltransferase] S-succinyldihydrolipoyllysine. 2-Oxoglutarate + Thiamin diphosphate <=> 3-Carboxy-1-hydroxypropyl-ThPP + CO2 (R00621, EC 1.2.4.2). Catalysed by 2-oxoglutarate dehydrogenase E1 component: KGD1 (CAALFM_C300880WA). Then: 3-Carboxy-1-hydroxypropyl-ThPP + Enzyme N6-(lipoyl)lysine <=> [Dihydrolipoyllysine-residue succinyltransferase] S-succinyldihydrolipoyllysine + Thiamin diphosphate (R03316, EC 1.2.4.2). Catalysed by 2-oxoglutarate dehydrogenase E1 component: KGD1. Alternatively: 2-Oxoglutarate + Enzyme N6-(lipoyl)lysine <=> [Dihydrolipoyllysine-residue succinyltransferase] S-succinyldihydrolipoyllysine + CO2 (R01700, EC 1.2.4.2). Catalysed by 2-oxoglutarate dehydrogenase E1 component: KGD1.
Step 5: [Dihydrolipoyllysine-residue succinyltransferase] S-succinyldihydrolipoyllysine => Succinyl-CoA + Enzyme N6-(dihydrolipoyl)lysine. Succinyl-CoA + Enzyme N6-(dihydrolipoyl)lysine <=> CoA + [Dihydrolipoyllysine-residue succinyltransferase] S-succinyldihydrolipoyllysine (R02570, EC 2.3.1.61). Catalysed by 2-oxoglutarate dehydrogenase E2 component (dihydrolipoamide succinyltransferase): KGD2 (CAALFM_CR07420WA).
Step 6: Enzyme N6-(dihydrolipoyl)lysine <=> Enzyme N6-(lipoyl)lysine. Enzyme N6-(dihydrolipoyl)lysine + NAD+ <=> Enzyme N6-(lipoyl)lysine + NADH + H+ (R07618, EC 1.8.1.4). Catalysed by dihydrolipoyl dehydrogenase: LPD1 (CAALFM_CR07400CA).
Step 7: Succinyl-CoA <=> Succinate. GTP + Succinate + CoA <=> GDP + Orthophosphate + Succinyl-CoA (R00432, EC 6.2.1.4). Catalysed by succinyl-CoA synthetase alpha subunit: LSC1 (CAALFM_C101690CA); succinyl-CoA synthetase beta subunit: LSC2 (CAALFM_CR06760CA). Alternatively: ITP + Succinate + CoA <=> IDP + Orthophosphate + Succinyl-CoA (R00727, EC 6.2.1.4). Catalysed by succinyl-CoA synthetase alpha subunit: LSC1; succinyl-CoA synthetase beta subunit: LSC2.
Step 8: Succinate <=> Fumarate. Quinone + Succinate <=> Hydroquinone + Fumarate (R02164, EC 1.3.5.1). Catalysed by succinate dehydrogenase (ubiquinone) flavoprotein subunit: SDH1 (CAALFM_C105260CA), SDH12 (CAALFM_C406610CA); succinate dehydrogenase (ubiquinone) iron-sulfur subunit: SDH2 (CAALFM_CR05180CA); succinate dehydrogenase (ubiquinone) cytochrome b560 subunit: CaO19.1480 (CAALFM_C201690WA); succinate dehydrogenase (ubiquinone) membrane anchor subunit: CaO19.4468 (CAALFM_C103940WA), SDH4 (CAALFM_C505280CA).
Step 9: Fumarate <=> (S)-Malate. (S)-Malate <=> Fumarate + H2O (R01082, EC 4.2.1.2). Catalysed by fumarate hydratase, class II: FUM12 (CAALFM_C307640CA), FUM11 (CAALFM_CR04530WA).
Step 10: (S)-Malate <=> Oxaloacetate. (S)-Malate + NAD+ <=> Oxaloacetate + NADH + H+ (R00342, EC 1.1.1.37). Catalysed by malate dehydrogenase: MDH1-3 (CAALFM_C210480WA), MDH1-1 (CAALFM_C401900CA), MDH1 (CAALFM_CR00540CA).

Reaction sequence 5:
Step 1: beta-D-Glucose 6-phosphate <=> D-Glucono-1,5-lactone 6-phosphate. beta-D-Glucose 6-phosphate + NADP+ <=> D-Glucono-1,5-lactone 6-phosphate + NADPH + H+ (R02736, EC 1.1.1.363, 1.1.1.49). Catalysed by glucose-6-phosphate 1-dehydrogenase: ZWF1 (CAALFM_C108980CA). Alternatively: beta-D-Glucose 6-phosphate + NAD+ <=> D-Glucono-1,5-lactone 6-phosphate + NADH + H+ (R10907, EC 1.1.1.363). Catalysed by glucose-6-phosphate 1-dehydrogenase: ZWF1.
Step 2: D-Glucono-1,5-lactone 6-phosphate <=> 6-Phospho-D-gluconate. D-Glucono-1,5-lactone 6-phosphate + H2O <=> 6-Phospho-D-gluconate (R02035, EC 3.1.1.31). Catalysed by 6-phosphogluconolactonase: CaO19.1355 (CAALFM_C209970CA), SOL3 (CAALFM_CR06700CA).
Step 3: 6-Phospho-D-gluconate <=> D-Ribulose 5-phosphate. 6-Phospho-D-gluconate + NADP+ <=> D-Ribulose 5-phosphate + CO2 + NADPH + H+ (R01528, EC 1.1.1.44). Catalysed by 6-phosphogluconate dehydrogenase: GND1 (CAALFM_C113860CA). Alternatively: 6-Phospho-D-gluconate + NAD+ <=> D-Ribulose 5-phosphate + CO2 + NADH + H+ (R10221, EC 1.1.1.343). Catalysed by 6-phosphogluconate dehydrogenase: GND1.
Step 4: D-Ribulose 5-phosphate <=> D-Xylulose 5-phosphate (R01529, EC 5.1.3.1). Catalysed by ribulose-phosphate 3-epimerase: CaO19.7108 (CAALFM_C700150WA).
Step 5: From the product of step 3: D-Ribulose 5-phosphate <=> D-Ribose 5-phosphate. D-Ribose 5-phosphate <=> D-Ribulose 5-phosphate (R01056, EC 5.3.1.6). Catalysed by ribose 5-phosphate isomerase A: RKI1 (CAALFM_C301480CA).
Step 6: D-Ribose 5-phosphate + D-Xylulose 5-phosphate <=> Sedoheptulose 7-phosphate + D-Glyceraldehyde 3-phosphate. Sedoheptulose 7-phosphate + D-Glyceraldehyde 3-phosphate <=> D-Ribose 5-phosphate + D-Xylulose 5-phosphate (R01641, EC 2.2.1.1). Catalysed by transketolase: TKL1 (CAALFM_C108320WA).
Step 7: Sedoheptulose 7-phosphate + D-Glyceraldehyde 3-phosphate <=> D-Erythrose 4-phosphate + D-Fructose 6-phosphate (R08575, EC 2.2.1.2). Catalysed by transaldolase: TAL1 (CAALFM_CR03720WA).
Step 8: D-Erythrose 4-phosphate + D-Xylulose 5-phosphate <=> D-Fructose 6-phosphate + D-Glyceraldehyde 3-phosphate. D-Fructose 6-phosphate + D-Glyceraldehyde 3-phosphate <=> D-Erythrose 4-phosphate + D-Xylulose 5-phosphate (R01067, EC 2.2.1.1). Catalysed by transketolase: TKL1.
Step 9: D-Fructose 6-phosphate <=> alpha-D-Glucose 6-phosphate. alpha-D-Glucose 6-phosphate <=> D-Fructose 6-phosphate (R13199, EC 5.3.1.9). Catalysed by glucose-6-phosphate isomerase: PGI1 (CAALFM_CR06340CA).
Step 10: alpha-D-Glucose 6-phosphate <=> beta-D-Glucose 6-phosphate (R02739, EC 5.1.3.15, 5.3.1.9). Catalysed by glucose-6-phosphate 1-epimerase: CaO19.1946 (CAALFM_C501230CA); glucose-6-phosphate isomerase: PGI1.

Reaction sequence 6:
Step 1: Pyruvate <=> (S)-2-Acetolactate. (S)-2-Acetolactate + CO2 <=> 2 Pyruvate (R00226, EC 2.2.1.6). Catalysed by acetolactate synthase I/II/III large subunit: ILV2 (CAALFM_C302320WA); acetolactate synthase I/III small subunit: ILV6 (CAALFM_C401370WA).
Step 2: (S)-2-Acetolactate <=> 3-Hydroxy-3-methyl-2-oxobutanoic acid (R05071, EC 1.1.1.86). Catalysed by ketol-acid reductoisomerase: ILV5 (CAALFM_C600870CA).
Step 3: 3-Hydroxy-3-methyl-2-oxobutanoic acid => (R)-2,3-Dihydroxy-3-methylbutanoate. (R)-2,3-Dihydroxy-3-methylbutanoate + NADP+ <=> 3-Hydroxy-3-methyl-2-oxobutanoic acid + NADPH + H+ (R04440, EC 1.1.1.86). Catalysed by ketol-acid reductoisomerase: ILV5.
* Alternative to steps 2-3: (S)-2-Acetolactate => (R)-2,3-Dihydroxy-3-methylbutanoate. (R)-2,3-Dihydroxy-3-methylbutanoate + NADP+ <=> (S)-2-Acetolactate + NADPH + H+ (R04439, EC 1.1.1.86). Catalysed by ketol-acid reductoisomerase: ILV5.
Step 4: (R)-2,3-Dihydroxy-3-methylbutanoate <=> 3-Methyl-2-oxobutanoic acid. (R)-2,3-Dihydroxy-3-methylbutanoate <=> 3-Methyl-2-oxobutanoic acid + H2O (R04441, EC 4.2.1.9). Catalysed by dihydroxy-acid dehydratase: ILV3 (CAALFM_C505410CA).
Step 5: 3-Methyl-2-oxobutanoic acid <=> L-Valine. L-Valine + 2-Oxoglutarate <=> 3-Methyl-2-oxobutanoic acid + L-Glutamate (R01214, EC 2.6.1.42). Catalysed by branched-chain amino acid aminotransferase: BAT21 (CAALFM_C204230WA), BAT22 (CAALFM_C305590CA).
Step 6: New starting compound: 2-Oxobutanoate <=> (S)-2-Aceto-2-hydroxybutanoate. Pyruvate + 2-Oxobutanoate <=> (S)-2-Aceto-2-hydroxybutanoate + CO2 (R08648, EC 2.2.1.6). Catalysed by acetolactate synthase I/II/III large subunit: ILV2; acetolactate synthase I/III small subunit: ILV6.
Step 7: (S)-2-Aceto-2-hydroxybutanoate <=> (R)-3-Hydroxy-3-methyl-2-oxopentanoate (R05069, EC 1.1.1.86). Catalysed by ketol-acid reductoisomerase: ILV5.
Step 8: (R)-3-Hydroxy-3-methyl-2-oxopentanoate => (R)-2,3-Dihydroxy-3-methylpentanoate. (R)-2,3-Dihydroxy-3-methylpentanoate + NADP+ <=> (R)-3-Hydroxy-3-methyl-2-oxopentanoate + NADPH + H+ (R05068, EC 1.1.1.86). Catalysed by ketol-acid reductoisomerase: ILV5.
Step 9: (R)-2,3-Dihydroxy-3-methylpentanoate <=> (S)-3-Methyl-2-oxopentanoic acid. (R)-2,3-Dihydroxy-3-methylpentanoate <=> (S)-3-Methyl-2-oxopentanoic acid + H2O (R05070, EC 4.2.1.9). Catalysed by dihydroxy-acid dehydratase: ILV3.
Step 10: (S)-3-Methyl-2-oxopentanoic acid <=> L-Isoleucine. L-Isoleucine + 2-Oxoglutarate <=> (S)-3-Methyl-2-oxopentanoic acid + L-Glutamate (R02199, EC 2.6.1.42). Catalysed by branched-chain amino acid aminotransferase: BAT21, BAT22.

Reaction sequence 7:
Step 1: 5-Phospho-alpha-D-ribose 1-diphosphate <=> 1-(5-Phospho-D-ribosyl)-ATP. 1-(5-Phospho-D-ribosyl)-ATP + Diphosphate <=> ATP + 5-Phospho-alpha-D-ribose 1-diphosphate (R01071, EC 2.4.2.17). Catalysed by ATP phosphoribosyltransferase: HIS1 (CAALFM_C505320CA).
Step 2: 1-(5-Phospho-D-ribosyl)-ATP <=> Phosphoribosyl-AMP. 1-(5-Phospho-D-ribosyl)-ATP + H2O <=> Phosphoribosyl-AMP + Diphosphate (R04035, EC 3.6.1.31). Catalysed by phosphoribosyl-ATP pyrophosphohydrolase / phosphoribosyl-AMP cyclohydrolase / histidinol dehydrogenase: HIS4 (CAALFM_C400140CA).
Step 3: Phosphoribosyl-AMP <=> 5-(5-Phospho-D-ribosylaminoformimino)-1-(5-phosphoribosyl)-imidazole-4-carboxamide. Phosphoribosyl-AMP + H2O <=> 5-(5-Phospho-D-ribosylaminoformimino)-1-(5-phosphoribosyl)-imidazole-4-carboxamide (R04037, EC 3.5.4.19). Catalysed by phosphoribosyl-ATP pyrophosphohydrolase / phosphoribosyl-AMP cyclohydrolase / histidinol dehydrogenase: HIS4.
Step 4: 5-(5-Phospho-D-ribosylaminoformimino)-1-(5-phosphoribosyl)-imidazole-4-carboxamide <=> N-(5'-Phospho-D-1'-ribulosylformimino)-5-amino-1-(5''-phospho-D-ribosyl)-4-imidazolecarboxamide (R04640, EC 5.3.1.16). Catalysed by phosphoribosylformimino-5-aminoimidazole carboxamide ribotide isomerase: CaO19.1249 (CAALFM_C405640CA).
Step 5: N-(5'-Phospho-D-1'-ribulosylformimino)-5-amino-1-(5''-phospho-D-ribosyl)-4-imidazolecarboxamide <=> D-erythro-1-(Imidazol-4-yl)glycerol 3-phosphate. N-(5'-Phospho-D-1'-ribulosylformimino)-5-amino-1-(5''-phospho-D-ribosyl)-4-imidazolecarboxamide + L-Glutamine <=> D-erythro-1-(Imidazol-4-yl)glycerol 3-phosphate + 1-(5'-Phosphoribosyl)-5-amino-4-imidazolecarboxamide + L-Glutamate (R04558, EC 4.3.2.10). Catalysed by imidazole glycerol-phosphate synthase: HIS7 (CAALFM_C703720CA).
Step 6: D-erythro-1-(Imidazol-4-yl)glycerol 3-phosphate <=> 3-(Imidazol-4-yl)-2-oxopropyl phosphate. D-erythro-1-(Imidazol-4-yl)glycerol 3-phosphate <=> 3-(Imidazol-4-yl)-2-oxopropyl phosphate + H2O (R03457, EC 4.2.1.19). Catalysed by imidazoleglycerol-phosphate dehydratase: HIS3 (CAALFM_C204810WA).
Step 7: 3-(Imidazol-4-yl)-2-oxopropyl phosphate <=> L-Histidinol phosphate. L-Histidinol phosphate + 2-Oxoglutarate <=> 3-(Imidazol-4-yl)-2-oxopropyl phosphate + L-Glutamate (R03243, EC 2.6.1.9). Catalysed by histidinol-phosphate aminotransferase: HIS5 (CAALFM_C400650WA).
Step 8: L-Histidinol phosphate <=> L-Histidinol. L-Histidinol phosphate + H2O <=> L-Histidinol + Orthophosphate (R03013, EC 3.1.3.15). Catalysed by histidinol-phosphatase (PHP family): CaO19.6699 (CAALFM_C703650WA).
Step 9: L-Histidinol <=> L-Histidinal. L-Histidinol + NAD+ <=> L-Histidinal + NADH + H+ (R03012, EC 1.1.1.23). Catalysed by phosphoribosyl-ATP pyrophosphohydrolase / phosphoribosyl-AMP cyclohydrolase / histidinol dehydrogenase: HIS4.
Step 10: L-Histidinal <=> L-Histidine. L-Histidinal + H2O + NAD+ <=> L-Histidine + NADH + H+ (R01163, EC 1.1.1.23). Catalysed by phosphoribosyl-ATP pyrophosphohydrolase / phosphoribosyl-AMP cyclohydrolase / histidinol dehydrogenase: HIS4.

Reaction sequence 8:
Step 1: 2-Oxoglutarate + Acetyl-CoA <=> (R)-2-Hydroxybutane-1,2,4-tricarboxylate. Acetyl-CoA + H2O + 2-Oxoglutarate <=> (R)-2-Hydroxybutane-1,2,4-tricarboxylate + CoA (R00271, EC 2.3.3.14). Catalysed by homocitrate synthase: LYS21 (CAALFM_C104730CA), LYS22 (CAALFM_C204460WA).
Step 2: (R)-2-Hydroxybutane-1,2,4-tricarboxylate <=> (Z)-But-1-ene-1,2,4-tricarboxylate. (R)-2-Hydroxybutane-1,2,4-tricarboxylate <=> (Z)-But-1-ene-1,2,4-tricarboxylate + H2O (R03444, EC 4.2.1.-). Catalysed by homoaconitase: ACO2 (CAALFM_CR05790CA).
Step 3: (Z)-But-1-ene-1,2,4-tricarboxylate <=> Homoisocitrate. Homoisocitrate <=> (Z)-But-1-ene-1,2,4-tricarboxylate + H2O (R04371, EC 4.2.1.36). Catalysed by homoaconitate hydratase: LYS4 (CAALFM_C404410CA).

Name of this pathway: Metabolic pathways - Candida albicans
KEGG pathway cal01100
Class: Pathway map
